Tetrahydrobiopterin metabolism in Streptococcus sanguinis VMC66
Subsystem of AGORA2 Streptococcus sanguinis VMC66, a genome-scale metabolic model of Streptococcus sanguinis VMC66, version 2.01. It holds 3 reactions and 2 genes.

- 6,7-dihydrobiopterin + H+ + NADH -> NAD+ + 5,6,7,8-tetrahydrobiopterin in the cytosol. 6, 7-Dihydropteridine Reductase (EC 1.5.1.34), encoded by HMPREF9398_RS05330.
- GTP + H2O -> 7,8-dihydroneopterin 3-triphosphate(4-) + Formate + H+ in the cytosol. GTP Cyclohydrolase I (EC 3.5.4.16), encoded by 888825.3.1437_1.peg.
- 6,7-dihydrobiopterin + H+ + NADPH -> NADP+ + 5,6,7,8-tetrahydrobiopterin in the cytosol. NADPH:6, 7-Dihydropteridine Oxidoreductase Ec:1.5.1.34, encoded by HMPREF9398_RS05330.

Genes: HMPREF9398_RS05330, 888825.3.1437_1.peg